One subsystem of AGORA2 Escherichia coli KTE108, a genome-scale metabolic model of Escherichia coli KTE108, version 2.01: 34 reactions and 38 genes.

reaction | equation | compartment | EC | gene rule | PMID
3-hydroxycinnamate hydroxylase | 3-hydroxycinnamic acid + H+ + NADH + O2 => 2,3-dihydroxicinnamic acid + H2O + NAD+ | cytosol | 1.14.13.- | A1WU_RS13945 | -
2,3-dihydroxycinnamate 1,2-dioxygenase | 2,3-dihydroxicinnamic acid + O2 => H+ + 2-hydroxy-6-ketononatrienedioate | cytosol | 1.13.11.16 | A1WU_RS13940 | -
2-hydroxy-6-ketononotrienedioate hydrolase | H2O + 2-hydroxy-6-ketononatrienedioate => Fumarate + H+ + 2-Oxopent-4-enoate | cytosol | 3.7.1.14 | A1WU_RS13935 | -
2-oxopent-4-enoate hydratase | H2O + 2-Oxopent-4-enoate => 4-Hydroxy-2-oxopentanoate | cytosol | 4.2.1.80 | WP_000160708.1 or A1WU_RS13930 | -
4-hydroxy-2-oxopentanoate aldolase | 4-Hydroxy-2-oxopentanoate => Acetaldehyde + Pyruvate | cytosol | 4.1.3.39 | (A1WU_RS13920 or WP_001013499.1) or (A1WU_RS13920 or WP_001013499.1) | -
3-(3-hydroxy-phenyl)propionate hydroxylase | 3-(3-hydroxy-phenyl)propionate + H+ + NADH + O2 => 3-(2,3-Dihydroxyphenyl)propanoate + H2O + NAD+ | cytosol | 1.14.13.- | A1WU_RS13945 | -
2,3-dihydroxypheylpropionate 1,2-dioxygenase | 3-(2,3-Dihydroxyphenyl)propanoate + O2 => H+ + 2-Hydroxy-6-oxonona-2,4-diene-1,9-dioate | cytosol | 1.13.11.16 | A1WU_RS13940 | -
2-hydroxy-6-ketonona-2,4-dienedioic acid hydrolase | H2O + 2-Hydroxy-6-oxonona-2,4-diene-1,9-dioate => H+ + 2-Oxopent-4-enoate + Succinate | cytosol | 3.7.1.- | A1WU_RS13935 | -
Cinnamate dioxygenase | trans-Cinnamate + H+ + NADH + O2 => cis-3-(3-carboxyethenyl)-3,5-cyclohexadiene-1,2-diol + NAD+ | cytosol | 1.14.12.19, 1.14.12.- | A1WU_RS02435 or A1WU_RS02430 | -
2,3-dihydroxycinnamate dehydrogenase | cis-3-(3-carboxyethenyl)-3,5-cyclohexadiene-1,2-diol + NAD+ => 2,3-dihydroxicinnamic acid + H+ + NADH | cytosol | 1.3.1.87 | A1WU_RS02420 | -
3-deoxy-D-arabino-heptulosonate 7-phosphate synthetase | D-Erythrose 4-phosphate + H2O + Phosphoenolpyruvate => 2-Dehydro-3-deoxy-D-arabino-heptonate 7-phosphate + phosphate | cytosol | 4.1.2.15 | unknown gene and (A1WU_RS01790 or A1WU_RS12230 or A1WU_RS07090) and unknown gene | -
3-dehydroquinate synthase | 2-Dehydro-3-deoxy-D-arabino-heptonate 7-phosphate => 3-Dehydroquinate + phosphate | cytosol | 4.2.3.4 | WP_000439850.1 or A1WU_RS21425 | -
3-dehydroquinate dehydratase, irreversible | 3-Dehydroquinate => 3-Dehydroshikimate + H2O | cytosol | 4.2.1.10 | A1WU_RS07145 | -
shikimate dehydrogenase | 3-Dehydroshikimate + H+ + NADPH <=> NADP+ + Shikimate | cytosol | 1.1.1.25 | A1WU_RS21945 or A1WU_RS07150 or WP_001411435.1 or WP_000383477.1 | -
shikimate:NAD+ 3-oxidoreductase | NAD+ + Shikimate <=> 3-Dehydroshikimate + H+ + NADH | cytosol | - | WP_000383477.1 | -
shikimate kinase | ATP + Shikimate => ADP + H+ + Shikimate 5-phosphate | cytosol | 2.7.1.71 | 1182704.3.530_1.peg | -
3-phosphoshikimate 1-carboxyvinyltransferase | Phosphoenolpyruvate + Shikimate 5-phosphate <=> 5-O-(1-Carboxyvinyl)-3-phosphoshikimate + phosphate | cytosol | 2.5.1.19 | 1182704.3.2675_6.peg | -
chorismate synthase | 5-O-(1-Carboxyvinyl)-3-phosphoshikimate => chorismate + phosphate | cytosol | 4.2.3.5 | 1182704.3.4333.peg | -
chorismate mutase | chorismate => Prephenate | cytosol | 5.4.99.5 | 1182704.3.2234_10.peg or 1182704.3.4726_10_13.peg or 1182704.3.4727_10_23.peg | -
L-arogenate aminotransferase | L-Arogenate + 2-Oxoglutarate <=> L-glutamate + Prephenate | cytosol | - | WP_001301395.1 or A1WU_RS23010 | -
3,4-Dihydroxy-L-phenylalanine:2-oxoglutarate aminotransferase | 2 L-dopa + 2 2-Oxoglutarate <=> 2 3-(4-hydroxyphenyl)pyruvate + 2 L-glutamate + O2 | cytosol | - | WP_000057127.1 | -
Phenylalanine Transaminase | 2-Oxoglutarate + L-phenylalanine <=> L-glutamate + keto-phenylpyruvate | cytosol | 2.6.1.1, 2.6.1.42, 2.6.1.5, 2.6.1.57, 2.6.1.58, 2.6.1.9 | 1182704.3.1366_16.peg or 1182704.3.2695_21.peg or 1182704.3.3934_20.peg | -
L-arogenate:2-oxoglutarate aminotransferase | L-Arogenate + Oxaloacetate <=> L-aspartate + Prephenate | cytosol | 2.6.1.57 | 1182704.3.1366_16.peg or 1182704.3.2695_21.peg or 1182704.3.3934_20.peg | -
prephenate dehydratase | H+ + Prephenate => CO2 + H2O + keto-phenylpyruvate | cytosol | 4.2.1.51 | 1182704.3.4726_10_13.peg | -
L-quinate:NADP+ 3-oxidoreductase | NADP+ + Quinate <=> 3-Dehydroquinate + H+ + NADPH | cytosol | - | WP_000383477.1 | -
Quinate:NAD+ 5-oxidoreductase | NAD+ + Quinate <=> 3-Dehydroquinate + H+ + NADH | cytosol | - | WP_000383477.1 | -
Melilotate 3-monooxygenase | H+ + Melilotate + NADH + O2 => 3-(2,3-Dihydroxyphenyl)propanoate + H2O + NAD+ | cytosol | 1.14.13.4 | A1WU_RS13945 | -
L-Phenylalanine Carboxy-Lyase | H+ + L-phenylalanine => CO2 + 2-phenylethanamine | cytosol | 4.1.1.28, 4.1.1.53 | A1WU_RS17960 or WP_001005586.1 | -
Phenylpropanoate Dioxygenase | H+ + NADH + O2 + Phenylpropanoate => cis-3-(3-carboxyethyl)-3,5-cyclohexadiene-1,2-diol + NAD+ | cytosol | 1.14.12.19 | A1WU_RS02435 or A1WU_RS02430 or (A1WU_RS02425 and A1WU_RS02415) | -
2,3-dihydroxyphenylpropionate dehydrogenase | cis-3-(3-carboxyethyl)-3,5-cyclohexadiene-1,2-diol + NAD+ => 3-(2,3-Dihydroxyphenyl)propanoate + H+ + NADH | cytosol | 1.3.1.87 | A1WU_RS02420 | -
Phenylacetaldehyde:NAD+ Oxidoreductase Phenylalanine Metabolism Styrene Degradation | H2O + NAD+ + phenylacetaldehyde => 2 H+ + NADH + phenylacetate | cytosol | 1.2.1.5 | A1WU_RS08795 | -
Phenylacetate Coenzyme A Ligase | ATP + CoA + phenylacetate => AMP + phenylacetyl-CoA(4-) + Diphosphate | cytosol | 6.2.1.30 | A1WU_RS08735 | -
predicted multicomponent oxygenase/reductase subunit for phenylacetic acid degradation | H2O + O2 + phenylacetyl-CoA(4-) => cis-dihydrodiol derivative of phenylacetyl-CoA | cytosol | 1.14.13.149 | - | -
Beta-ketoadipyl-CoA thiolase | CoA + cis-dihydrodiol derivative of phenylacetyl-CoA + H2O => Acetyl-CoA + 3-hydroxyadipyl-CoA | cytosol | 2.3.1.16 | - | -

Subsystem: Phenylalanine metabolism